One subsystem of Leaf67 (apachecolab/GEM-Generation-Pipeline), a genome-scale metabolic model of an organism or community that the file does not name: 17 reactions and 11 genes.

- ATP + 5-Phospho-alpha-D-ribose 1-diphosphate → Diphosphate + 1-(5-Phosphoribosyl)-ATP in the cytosol. ATP phosphoribosyltransferase (EC 2.4.2.17), encoded by WP_055998696.1 or WP_056002124.1. Rhea 18473, 18474; MetaNetX MNXR153056.
- H_2O + 1-(5-Phosphoribosyl)-ATP → H+ + Diphosphate + 1-(5-Phosphoribosyl)-AMP in the cytosol. Phosphoribosyl-ATP pyrophosphatase (EC 3.6.1.31), encoded by WP_055999477.1 or WP_056001776.1. Rhea 22828, 22829; MetaNetX MNXR146120.
- H_2O + 1-(5-Phosphoribosyl)-AMP → 1-(5-Phosphoribosyl)-5-[(5-phosphoribosylamino)methylideneamino]imidazole-4-carboxamide in the cytosol. Phosphoribosyl-AMP cyclohydrolase (EC 3.5.4.19), encoded by WP_055999477.1 or WP_056001776.1. Rhea 20049, 20050; MetaNetX MNXR146118.
- 1-(5-Phosphoribosyl)-5-[(5-phosphoribosylamino)methylideneamino]imidazole-4-carboxamide ⇌ 5-[(5-phospho-1-deoxyribulos-1-ylamino)methylideneamino]-1-(5-phosphoribosyl)imidazole-4-carboxamide in the cytosol. 1-(5-phosphoribosyl)-5-[(5-phosphoribosylamino)methylideneamino)imidazole-4-carboxamide isomerase (EC 5.3.1.16), encoded by WP_056003128.1. Rhea 15469, 15470; KEGG R04640; MetaNetX MNXR103169.
- L-Glutamine + 5-[(5-phospho-1-deoxyribulos-1-ylamino)methylideneamino]-1-(5-phosphoribosyl)imidazole-4-carboxamide → 5-Amino-1-(5-Phospho-D-ribosyl)imidazole-4-carboxamide + D-erythro-1-(Imidazol-4-yl)glycerol 3-phosphate + L-Glutamate + H+ in the cytosol. Imidazole-glycerol-3-phosphate synthase (EC 2.4.2.-, 4.1.3.-), encoded by WP_056003125.1 or WP_056003131.1 or (WP_056003125.1 and WP_056003131.1). Rhea 24793, 24794; KEGG R04558; MetaNetX MNXR188249.
- D-erythro-1-(Imidazol-4-yl)glycerol 3-phosphate → H_2O + 3-(Imidazol-4-yl)-2-oxopropyl phosphate in the cytosol. Imidazoleglycerol-phosphate dehydratase (EC 4.2.1.19), encoded by WP_056003594.1. Rhea 11040, 11041; KEGG R03457; MetaNetX MNXR100813.
- N-Formimidoyl-L-glutamate + H_2O → Formamide + L-Glutamate in the cytosol. Formimidoylglutamase (EC 3.5.3.8), no gene assigned. Rhea 22492, 22493; KEGG R02285; MetaNetX MNXR99593.
- L-Glutamate + 3-(Imidazol-4-yl)-2-oxopropyl phosphate → 2-Oxoglutarate + L-Histidinol phosphate in the cytosol. Histidinol-phosphate transaminase (EC 2.6.1.9), encoded by WP_056000946.1. Rhea 23744, 23745; KEGG R03243; MetaNetX MNXR95852.
- L-Glutamate + 3-(Imidazol-4-yl)-2-oxopropyl phosphate ⇌ 2-Oxoglutarate + L-Histidinol phosphate in the cytosol. Histidinol phosphate transaminase (EC 2.6.1.9), encoded by WP_056000946.1 or WP_056003131.1. Rhea 23744, 23745; KEGG R03243; MetaNetX MNXR95852.
- H_2O + L-Histidinol phosphate → L-Histidinol + Phosphate in the cytosol. Histidinol-phosphatase (EC 3.1.3.15), no gene assigned. Rhea 14465, 14466; KEGG R03013; MetaNetX MNXR100642.
- H_2O + L-Histidinol + 2 NAD+ → 3 H+ + L-Histidine + 2 NADH in the cytosol. Histidinol dehydrogenase, cytosol (EC 1.1.1.23), encoded by WP_056002121.1. Rhea 20641, 20642; KEGG R01158; MetaNetX MNXR100587.
- L-Histidine → Ammonium + Urocanate in the cytosol. Histidase r (EC 4.3.1.3), no gene assigned. Rhea 21232, 21233; MetaNetX MNXR191119.
- H_2O + Urocanate → 4-Imidazolone-5-propanoate in the cytosol. Urocanase (EC 4.2.1.49), no gene assigned. Rhea 13101, 13102; MetaNetX MNXR192047.
- 4-Imidazolone-5-propanoate + H_2O → N-Formimidoyl-L-glutamate in the cytosol. Imidazolonepropionase (EC 3.5.2.7), encoded by WP_082449942.1. Rhea 23660, 23661; KEGG R02288; MetaNetX MNXR145318.
- 4-Imidazolone-5-propanoate + H_2O → N-Formimidoyl-L-glutamate in the cytosol. Imidazolonepropionase (EC 3.5.2.7), encoded by WP_082449942.1. Rhea 23660, 23661; KEGG R02288; MetaNetX MNXR145318.
- H_2O + L-Histidinol + 2 NAD+ → 3 H+ + L-Histidine + 2 NADH in the cytosol. Histidinol dehydrogenase (EC 1.1.1.23), encoded by WP_056002121.1. Rhea 20641, 20642; KEGG R01158; MetaNetX MNXR100587.
- H_2O + 1-(5-Phosphoribosyl)-AMP → 1-(5-Phosphoribosyl)-5-[(5-phosphoribosylamino)methylideneamino]imidazole-4-carboxamide in the cytosol. Phosphoribosyl AMP cyclohydrolase (EC 3.5.4.19), encoded by WP_055999477.1. Rhea 20049, 20050; MetaNetX MNXR146118.

Subsystem: Histidine metabolism